Cacetobut_824Reg (ErlonMendes/Engenharia-Quimica-MATLAB): Alternate Carbon Metabolism
Organism: Clostridium acetobutylicum ATCC 824
33 reactions and 14 genes.
The model file names no subsystems; reactions are grouped by the subsystem or pathway that their identifiers have in BiGG, VMH, KEGG or MetaCyc, so a group may be only a fragment of its pathway.

reaction | equation | compartment | EC | gene rule | PMID
Fructose-1-phosphate kinase | ATP C10H12N5O13P3 + D-Fructose 1-phosphate → ADP C10H12N5O10P2 + H+ + D-Fructose 1,6-bisphosphate | cytoplasm | 2.7.1.56 | CA_C0232 | -
L-arabinose isomerase | L-Arabinose ⇌ L-Ribulose | cytoplasm | 5.3.1.4, 5.3.1.5 | CA_C1342 or CA_C1346 | -
Xylulokinase | ATP C10H12N5O13P3 + D-Xylulose → ADP C10H12N5O10P2 + H+ + D-Xylulose 5-phosphate | cytoplasm | 2.7.1.17 | CA_C1344 or CA_C2612 | -
L-ribulose-phosphate 4-epimerase | L-Ribulose 5-phosphate ⇌ D-Xylulose 5-phosphate | cytoplasm | 5.1.3.4 | CA_C1341 | -
Phosphomannomutase | D-Mannose 1-phosphate ⇌ D-Mannose 6-phosphate | cytoplasm | 5.4.2.8 | - | -
Mannose-6-phosphate isomerase | D-Mannose 6-phosphate ⇌ D-Fructose 6-phosphate | cytoplasm | 5.3.1.8 | CA_C2918 | -
Mannitol-1-phosphate 5-dehydrogenase | NAD+ + D-Mannitol 1-phosphate ⇌ H+ + D-Fructose 6-phosphate + NADH | cytoplasm | 1.1.1.17 | - | -
D-mannonate hydrolyase | D-Mannonate → H2O + a_2ddglcn | cytoplasm | 4.2.1.8 | - | -
2-dehydro-3-deoxygluconokinase | ATP C10H12N5O13P3 + a_2ddglcn → ADP C10H12N5O10P2 + H+ + a_2ddg6p | cytoplasm | 2.7.1.178, 2.7.1.45 | CA_C0395 or CA_C2684 | -
Glucuronate isomerase (D-glucuronate) | D-Glucuronate ⇌ D-Fructuronate | cytoplasm | 5.3.1.12 | - | -
Glucuronate isomerase (D-galacturonate) | D-Galacturonate ⇌ D-Tagaturonate | cytoplasm | 5.3.1.12 | - | -
Tagaturonate reductase | NAD+ + D-Altronate ⇌ H+ + NADH + D-Tagaturonate | cytoplasm | 1.1.1.58 | - | -
UDPglucose 4-epimerase | UDPglucose ⇌ UDPgalactose | cytoplasm | 5.1.3.2 | CA_C0794 or CA_C1429 or CA_C2334 or CA_C2960 | -
UDPglucose--hexose-1-phosphate uridylyltransferase | Alpha-D-Galactose 1-phosphate + UDPglucose ⇌ D-Glucose 1-phosphate + UDPgalactose | cytoplasm | 2.7.7.12 | CA_C2844 | -
Phosphoglucomutase | D-Glucose 1-phosphate ⇌ D-Glucose 6-phosphate | cytoplasm | 5.4.2.2, 5.4.2.5, 5.4.2.8 | - | -
Sucrose hydrolyzing enzyme | H2O + Sucrose C12H22O11 → D-Glucose + D-Fructose | cytoplasm | 2.4.1.10, 2.4.1.4, 2.4.1.9 | - | -
B-galactosidase | H2O + Lactose C12H22O11 → D-Glucose + D-Galactose | cytoplasm | 3.2.1.108, 3.2.1.23 | - | -
Glycerol kinase | ATP C10H12N5O13P3 + Glycerol → ADP C10H12N5O10P2 + H+ + Glycerol 3-phosphate | cytoplasm | 2.7.1.30 | - | -
Altronate hydrolase | D-Altronate → H2O + a_2ddglcn | cytoplasm | 4.2.1.7 | - | -
Phosphopentomutase | Alpha-D-Ribose 1-phosphate ⇌ Alpha-D-Ribose 5-phosphate | cytoplasm | 5.4.2, 5.4.2.2, 5.4.2.7 | - | -
Phosphopentomutase 2 (deoxyribose) | a_2dr1p ⇌ a_2dr5p | cytoplasm | 5.4.2.7 | - | -
Deoxyribose-phosphate aldolase | a_2dr5p ⇌ Glyceraldehyde 3-phosphate + Acetaldehyde | cytoplasm | 4.1.2.4 | - | -
Tagatose-bisphosphate aldolase | D-Tagatose 1,6-biphosphate ⇌ Glyceraldehyde 3-phosphate + Dihydroxyacetone phosphate | cytoplasm | 4.1.2.40 | - | -
Phosphoglycolate phosphatase | H2O + a_2pglyc → Phosphate + Glycolate C2H3O3 | cytoplasm | 3.1.3.18 | - | -
N-acetylglucosamine-6-phosphate deacetylase | H2O + N-Acetyl-D-glucosamine 6-phosphate ⇌ Acetate + D-Glucosamine 6-phosphate | cytoplasm | 3.5.1.25 | - | -
Acetyl-CoA:acetoacetyl-CoA transferase | Acetate + Acetoacetyl-CoA + 0.33 M ⇌ Acetyl-CoA + Acetoacetate | cytoplasm | 2.8.3.8, 2.8.3.9 | - | -
Glucosamine-6-phosphate deaminase | H2O + D-Glucosamine 6-phosphate → D-Fructose 6-phosphate + Ammonium | cytoplasm | 3.5.99.6 | - | -
Arbutin 6-phosphate glucohydrolase | H2O + Arbutin 6-phosphate → Beta D glucose 6 phosphate C6H11O9P + Hydroquinone | cytoplasm | 3.2.1.86 | - | -
Phosphofructokinase | ATP C10H12N5O13P3 + D-Tagatose 6-phosphate → ADP C10H12N5O10P2 + H+ + D-Tagatose 1,6-biphosphate | cytoplasm | 2.7.1.11, 2.7.1.144, 2.7.1.56 | - | -
2-Oxobutanoate formate lyase | CoA + a_2obut ⇌ Formate + Propanoyl-CoA | cytoplasm | 2.3.1, 2.3.1.54 | - | -
Phosphate acetyltransferase | Phosphate + Propanoyl-CoA → CoA + Propanoyl phosphate | cytoplasm | 2.3.1.222, 2.3.1.8 | - | -
Propionate kinase | ADP C10H12N5O10P2 + Propanoyl phosphate ⇌ ATP C10H12N5O13P3 + Propionate (n-C3:0) | cytoplasm | 2.7.2.15 | - | -
Alcohol dehydrogenase (butanol) | H+ + NADH + Butanal C4H8O → NAD+ + Butanol | cytoplasm | 1.1.1, 1.1.1.- | - | -